One subsystem of SRR9220156.asm1 (Gibbons-Lab/2021_microbiome_course_data), a genome-scale metabolic model of an organism or community that the file does not name: 9 reactions and 6 genes.
The model file names no subsystems; reactions are grouped by the subsystem or pathway that their identifiers have in BiGG, VMH, KEGG or MetaCyc, so a group may be only a fragment of its pathway.

1. 4 hydroxyphenylacetate 3 monooxygenase nadh, EC 1.14.14.9
   4 Hydroxyphenylacetic acid C8H8O3 + H+ + NADH + O2 → 3-4-Dihydroxyphenylacetate + H2O + NAD+  (cytosol)
   Genes: k141_207_128

2. 3 4 dihydroxyphenylacetate 2 3 dioxygenase, EC 1.13.11.15
   3-4-Dihydroxyphenylacetate + O2 → 2-Hydroxy-5-carboxymethylmuconate-Semialdehyde + H+  (cytosol)

3. 4 carboxy 2 hydroxymuconate 6 semialdehyde dehydrogenase, EC 1.1.1.312, 1.2.1.60
   2-Hydroxy-5-carboxymethylmuconate-Semialdehyde + H2O + NAD+ → 5-Carboxymethyl-2-hydroxymuconate + 2 H+ + NADH  (cytosol)
   Genes: k141_251_4 or k141_72_54

4. 5 carboxymethyl 2 hydroxymuconate delta isomerase, EC 5.3.3.10
   5-Carboxymethyl-2-hydroxymuconate → 5-Carboxy-2-oxohept-3-enedioate  (cytosol)

5. 5 carboxy 2 oxohept 3 enedioate decarboxylation
   5-Carboxy-2-oxohept-3-enedioate + H+ → 2-Hydroxyhepta-2-4-dienedioate + CO2  (cytosol)
   Genes: k141_21_11

6. 2hh24dd hydratase
   2-Hydroxyhepta-2-4-dienedioate + H2O → 4-Hydroxy-2-ketopimelate  (cytosol)
   Genes: k141_224_9

7. 4h2kpi Lyase, EC 4.1.2.52
   4-Hydroxy-2-ketopimelate → Pyruvate + Succinic semialdehyde  (cytosol)
   Genes: k141_110_60

8. 4 hydroxyphenylacetate 3 monooxygenase nadh, EC 1.14.14.9
   4-Hydroxyphenylacetate + H+ + NADH + O2 → 3-4-Dihydroxyphenylacetate + H2O + NAD+  (cytosol)
   Genes: k141_207_128

9. 3 4 dihydroxyphenylacetate 2 3 dioxygenase, EC 1.13.11.15
   3-4-Dihydroxyphenylacetate + O2 → 2-Hydroxy-5-carboxymethylmuconate-Semialdehyde + H+  (cytosol)

Subsystem: 4 hydroxyphenylacetate catabolism